# Cardiolipin Biosynthesis CL(12:0/i-12:0/i-21:0/24:0) (PW194800)

Organism: Homo sapiens
Category: Metabolic

## Summary
Cardiolipin (CL) is an important component of the inner mitochondrial membrane where it constitutes about 20% of the total lipid composition. It is essential for the optimal function of numerous enzymes that are involved in mitochondrial energy metabolism (Wikipedia). Cardiolipin biosynthesis occurs mainly in the mitochondria, but there also exists an alternative synthesis route for CDP-diacylglycerol that takes place in the endoplasmic reticulum. This second route may supplement this pathway. All membrane-localized enzymes are coloured dark green in the image. First, dihydroxyacetone phosphate (or glycerone phosphate) from glycolysis is used by the cytosolic enzyme glycerol-3-phosphate dehydrogenase [NAD(+)] to synthesize sn-glycerol 3-phosphate. Second, the mitochondrial outer membrane enzyme glycerol-3-phosphate acyltransferase esterifies an acyl-group to the sn-1 position of sn-glycerol 3-phosphate to form 1-acyl-sn-glycerol 3-phosphate (lysophosphatidic acid or LPA). Third, the enzyme 1-acyl-sn-glycerol-3-phosphate acyltransferase converts LPA into phosphatidic acid (PA or 1,2-diacyl-sn-glycerol 3-phosphate) by esterifying an acyl-group to the sn-2 position of the glycerol backbone. PA is then transferred to the inner mitochondrial membrane to continue cardiolipin synthesis. Fourth, magnesium-dependent phosphatidate cytidylyltransferase catalyzes the conversion of PA into CDP-diacylglycerol. Fifth, CDP-diacylglycerol--glycerol-3-phosphate 3-phosphatidyltransferase synthesizes phosphatidylglycerophosphate (PGP). Sixth, phosphatidylglycerophosphatase and protein-tyrosine phosphatase dephosphorylates PGP to form phosphatidylglycerol (PG). Last, cardiolipin synthase catalyzes the synthesis of cardiolipin by transferring a phosphatidyl group from a second CDP-diacylglycerol to PG. It requires a divalent metal cation cofactor.

## References
PMID 16678169, PMID 21173190, PMID 22409430, PMID 18238778, PMID 16460752